One subsystem of Path2Models BMID000000141250, a genome-scale metabolic model of Mycobacterium sp. (strain JLS): 18 reactions and 26 genes.
The model assigns no subsystems; reactions are grouped by the KEGG pathway of their KEGG reaction, so a group may be only a fragment of its pathway. Arrows are two-way because the pipeline did not curate directions.

reaction | equation | compartment | EC | gene rule | PMID
Acyl-[acyl-carrier-protein],hydrogen-donor:oxygen oxidoreductase | Oleoyl-[acyl-carrier protein] + 2 H2O + an oxidized electron acceptor <-> Octadecanoyl-[acyl-carrier protein] + AH2 + dioxygen | intracellular | 1.14.19.2 | Mjls_4361 or Mjls_4894 or Mjls_5321 | -
R07765 | H(+) + NADH(2-) + (2E)-Octadecenoyl-[acp] <-> Octadecanoyl-[acyl-carrier protein] + NAD(+) | intracellular | 1.3.1.93 | Mjls_3661 | -
steroyl-CoA,hydrogen-donor:oxygen oxidoreductase | 2 H(+) + 2 ferrocytochrome b5 + stearoyl-CoA(4-) + dioxygen <-> 2 ferricytochrome b5 + 2 H2O + oleoyl-CoA(4-) | intracellular | 1.14.19.1 | Mjls_4361 or Mjls_4894 or Mjls_5321 or MetaCyc_GHV3_393_MONOMER or MetaCyc_GHV3_1291_MONOMER or MetaCyc_GHV3_1399_MONOMER or MetaCyc_GHV3_2322_MONOMER or MetaCyc_GHV3_3605_MONOMER or MetaCyc_GHV3_4396_MONOMER or MetaCyc_GHV3_4937_MONOMER or MetaCyc_GHV3_5369_MONOMER | -
Oleoyl-CoA hydrolase | H2O + oleoyl-CoA(4-) <-> H(+) + CoA + oleate | intracellular | 3.1.2.-, 3.1.2.2, 3.1.2.20 | Mjls_2288 or Mjls_3057 | -
R07762 | CO(2) + 3-Oxostearoyl-[acp] + holo-[acyl-carrier protein] <-> carboxyacetyl-[acyl-carrier protein] + palmitoyl-[acyl-carrier protein] | intracellular | 2.3.1.179, 2.3.1.199, 2.3.1.41 | Mjls_0779 or Mjls_3661 | -
R07763 | H(+) + 3-Oxostearoyl-[acp] + NADPH <-> 3-Hydroxyoctadecanoyl-[acp] + NADP(+) | intracellular | 1.1.1.100 | Mjls_0179 or Mjls_0230 or Mjls_1499 or Mjls_1738 or Mjls_5003 or Mjls_5077 or Mjls_3661 | -
R07764 | H2O + (2E)-Octadecenoyl-[acp] <-> 3-Hydroxyoctadecanoyl-[acp] | intracellular | 4.2.1.134 | Mjls_3661 | -
R07759 | H(+) + 3-oxooctadecanoyl-CoA(4-) + NADPH <-> 3-hydroxyoctadecanoyl-CoA(4-) + NADP(+) | intracellular | 1.1.1.-, 1.1.1.211, 1.1.1.330 | Mjls_0179 or Mjls_0230 or Mjls_1499 or Mjls_1738 or Mjls_5003 or Mjls_5077 | -
R07760 | H2O + trans-2-octadecenoyl-CoA(4-) <-> 3-hydroxyoctadecanoyl-CoA(4-) | intracellular | 4.2.1.-, 4.2.1.134, 4.2.1.17, 4.2.1.74 | - | -
R07950 | FAD + (6Z,9Z,12Z,15Z,18Z)-Tetracosapentaenoyl-CoA <-> FADH2 + (2E,6Z,9Z,12Z,15Z,18Z)-Tetracosahexa-2,6,9,12,15,18-enoyl-CoA | intracellular | 1.3.3.6 | Mjls_3446 | -
R07951 | H2O + (2E,6Z,9Z,12Z,15Z,18Z)-Tetracosahexa-2,6,9,12,15,18-enoyl-CoA <-> (6Z,9Z,12Z,15Z,18Z)-3-Hydroxytetracosapenta-6,9,12,15,18-enoyl-CoA | intracellular | 4.2.1.- | Mjls_4875 | -
Stearoyl-CoA hydrolase | H2O + stearoyl-CoA(4-) <-> H(+) + CoA + stearate | intracellular | 3.1.2.2, 3.1.2.20 | Mjls_2288 or Mjls_3057 | -
Palmitoyl-CoA hydrolase | H2O + palmitoyl-CoA <-> H(+) + palmitate + CoA | intracellular | 3.1.2.2, 3.1.2.22 | Mjls_2288 or Mjls_3057 or Mjls_3293 or Mjls_3607 or MetaCyc_GHV3_2303_MONOMER | -
R07934 | FAD + (6Z,9Z,12Z,15Z,18Z,21Z)-Tetracosahexaenoyl-CoA <-> FADH2 + (2E,6Z,9Z,12Z,15Z,18Z,21Z)-Tetracosahepta-2,6,9,12,15,18,21-enoyl- CoA | intracellular | 1.3.3.6 | Mjls_3446 | -
R07935 | H2O + (2E,6Z,9Z,12Z,15Z,18Z,21Z)-Tetracosahepta-2,6,9,12,15,18,21-enoyl- CoA <-> (6Z,9Z,12Z,15Z,18Z,21Z)-3-Hydroxytetracosahexa-6,9,12,15,18,21- enoyl-CoA | intracellular | 4.2.1.-, 4.2.1.74 | Mjls_4875 | -
Icosanoyl-CoA hydrolase | H(+) + CoA + arachidate <-> icosanoyl-CoA(4-) + H2O | intracellular | 3.1.2.2 | MetaCyc_GHV3_2303_MONOMER | -
R08179 | H(+) + CoA + all-cis-5,8,11,14,17-icosapentaenoate <-> eicosapentaenoyl-CoA + H2O | intracellular | 3.1.2.2 | MetaCyc_GHV3_2303_MONOMER | -
R08182 | H(+) + CoA + all-cis-icosa-8,11,14-trienoate <-> dihomo γ-linolenoyl-CoA + H2O | intracellular | 3.1.2.2 | MetaCyc_GHV3_2303_MONOMER | -

Subsystem: Biosynthesis of unsaturated fatty acids